Folate biosynthesis - Staphylococcus aureus subsp. aureus CN1 (CA-MRSA)
KEGG pathway saun00790
Organism: Staphylococcus aureus subsp. aureus CN1 (CA-MRSA) (Prokaryotes > Bacteria > Bacilli > Staphylococcus)
Genes are placed on KEGG's reference pathway by orthology. The organism may not use every step.
Class: Metabolism > Metabolism of cofactors and vitamins

Tetrahydrofolate biosynthesis, GTP => THF (module M00126, complete in this genome):
(1) GTP => Formamidopyrimidine nucleoside triphosphate. GTP + H2O <=> Formamidopyrimidine nucleoside triphosphate (R00428, EC 3.5.4.16). Catalysed by GTP cyclohydrolase IB: SAKOR_00555.
(2) Formamidopyrimidine nucleoside triphosphate => 2,5-Diaminopyrimidine nucleoside triphosphate. Formamidopyrimidine nucleoside triphosphate + H2O <=> 2,5-Diaminopyrimidine nucleoside triphosphate + Formate (R05046, EC 3.5.4.16). Catalysed by GTP cyclohydrolase IB: SAKOR_00555.
(3) 2,5-Diaminopyrimidine nucleoside triphosphate <=> 2,5-Diamino-6-(5'-triphosphoryl-3',4'-trihydroxy-2'-oxopentyl)-amino-4-oxopyrimidine (R05048, EC 3.5.4.16). Catalysed by GTP cyclohydrolase IB: SAKOR_00555.
(4) 2,5-Diamino-6-(5'-triphosphoryl-3',4'-trihydroxy-2'-oxopentyl)-amino-4-oxopyrimidine => 7,8-Dihydroneopterin 3'-triphosphate. 7,8-Dihydroneopterin 3'-triphosphate + H2O <=> 2,5-Diamino-6-(5'-triphosphoryl-3',4'-trihydroxy-2'-oxopentyl)-amino-4-oxopyrimidine (R04639, EC 3.5.4.16). Catalysed by GTP cyclohydrolase IB: SAKOR_00555.
(5) 7,8-Dihydroneopterin 3'-triphosphate => Dihydroneopterin phosphate. Reaction R04638. No gene is listed for this step.
(6) Dihydroneopterin phosphate => 7,8-Dihydroneopterin. Reaction R04621. No gene is listed for this step.
Alternative to steps 5-6: 7,8-Dihydroneopterin 3'-triphosphate => 7,8-Dihydroneopterin. 7,8-Dihydroneopterin 3'-triphosphate + 3 H2O <=> 7,8-Dihydroneopterin + 3 Orthophosphate (R04620, EC 3.1.3.1). Catalysed by alkaline phosphatase: SAKOR_02625.
(7) 7,8-Dihydroneopterin => 6-(Hydroxymethyl)-7,8-dihydropterin. 7,8-Dihydroneopterin <=> Glycolaldehyde + 6-(Hydroxymethyl)-7,8-dihydropterin (R03504, EC 4.1.2.25). Catalysed by 7,8-dihydroneopterin aldolase/epimerase/oxygenase: SAKOR_00500.
(8) 6-(Hydroxymethyl)-7,8-dihydropterin => 6-Hydroxymethyl-7,8-dihydropterin diphosphate. ATP + 6-(Hydroxymethyl)-7,8-dihydropterin <=> AMP + 6-Hydroxymethyl-7,8-dihydropterin diphosphate (R03503, EC 2.7.6.3). Catalysed by 2-amino-4-hydroxy-6-hydroxymethyldihydropteridine diphosphokinase: SAKOR_00501.
(9) From the product of step 7: 6-(Hydroxymethyl)-7,8-dihydropterin => Dihydropteroate. 6-(Hydroxymethyl)-7,8-dihydropterin + 4-Aminobenzoate <=> Dihydropteroate + H2O (R03066, EC 2.5.1.15). Catalysed by dihydropteroate synthase: SAKOR_00499.
(10) From the product of step 8: 6-Hydroxymethyl-7,8-dihydropterin diphosphate => Dihydropteroate. 6-Hydroxymethyl-7,8-dihydropterin diphosphate + 4-Aminobenzoate <=> Diphosphate + Dihydropteroate (R03067, EC 2.5.1.15). Catalysed by dihydropteroate synthase: SAKOR_00499.
(11) Dihydropteroate => Dihydrofolate. ATP + Dihydropteroate + L-Glutamate <=> ADP + Orthophosphate + Dihydrofolate (R02237, EC 6.3.2.12, 6.3.2.17). Catalysed by dihydrofolate synthase / folylpolyglutamate synthase: SAKOR_01603.
(12) Dihydrofolate <=> Tetrahydrofolate. Tetrahydrofolate + NAD+ <=> Dihydrofolate + NADH + H+ (R00936, EC 1.5.1.3). Catalysed by dihydrofolate reductase: SAKOR_01363. Alternatively: Tetrahydrofolate + NADP+ <=> Dihydrofolate + NADPH + H+ (R00939, EC 1.5.1.3). Catalysed by dihydrofolate reductase: SAKOR_01363.

PreQ1 biosynthesis, GTP => 7-Aminomethyl-7-deazaguanine (module M00988, complete in this genome):
(1) GTP => Formamidopyrimidine nucleoside triphosphate. Reaction R00428 (SAKOR_00555), as in step 1 of module M00126.
(2) Formamidopyrimidine nucleoside triphosphate => 2,5-Diaminopyrimidine nucleoside triphosphate. Reaction R05046 (SAKOR_00555), as in step 2 of module M00126.
(3) 2,5-Diaminopyrimidine nucleoside triphosphate => 2,5-Diamino-6-(5'-triphosphoryl-3',4'-trihydroxy-2'-oxopentyl)-amino-4-oxopyrimidine. Reaction R05048 (SAKOR_00555), as in step 3 of module M00126.
(4) 2,5-Diamino-6-(5'-triphosphoryl-3',4'-trihydroxy-2'-oxopentyl)-amino-4-oxopyrimidine => 7,8-Dihydroneopterin 3'-triphosphate. Reaction R04639 (SAKOR_00555), as in step 4 of module M00126.
(5) 7,8-Dihydroneopterin 3'-triphosphate => 6-Carboxy-5,6,7,8-tetrahydropterin. 7,8-Dihydroneopterin 3'-triphosphate + H2O <=> 6-Carboxy-5,6,7,8-tetrahydropterin + Acetaldehyde + Triphosphate (R09959, EC 4.1.2.50). Catalysed by 6-pyruvoyltetrahydropterin/6-carboxytetrahydropterin synthase: SAKOR_00708.
(6) 6-Carboxy-5,6,7,8-tetrahydropterin => 7-Carboxy-7-carbaguanine. 6-Carboxy-5,6,7,8-tetrahydropterin <=> 7-Carboxy-7-carbaguanine + Ammonia (R10002, EC 4.3.99.3). Catalysed by 7-carboxy-7-deazaguanine synthase: SAKOR_00707.
(7) 7-Carboxy-7-carbaguanine => 7-Cyano-7-carbaguanine. 2 ATP + Ammonia + 7-Carboxy-7-carbaguanine <=> 2 AMP + 2 Diphosphate + 7-Cyano-7-carbaguanine (R09978, EC 6.3.4.20). Catalysed by 7-cyano-7-deazaguanine synthase: SAKOR_00709.
(8) 7-Cyano-7-carbaguanine => 7-Aminomethyl-7-carbaguanine. 7-Aminomethyl-7-carbaguanine + 2 NADP+ <=> 7-Cyano-7-carbaguanine + 2 NADPH + 2 H+ (R07605, EC 1.7.1.13). Catalysed by 7-cyano-7-deazaguanine reductase: SAKOR_00728.

Further reactions:
GTP => 2,5-Diamino-6-(5-phospho-D-ribosylamino)pyrimidin-4(3H)-one. GTP + 4 H2O <=> Formate + 2,5-Diamino-6-(5-phospho-D-ribosylamino)pyrimidin-4(3H)-one + 2 Orthophosphate (R00425, EC 3.5.4.25). Catalysed by 3,4-dihydroxy 2-butanone 4-phosphate synthase / GTP cyclohydrolase II: SAKOR_01712.
7,8-Dihydroneopterin 3'-triphosphate => 6-Pyruvoyltetrahydropterin. 7,8-Dihydroneopterin 3'-triphosphate <=> 6-Pyruvoyltetrahydropterin + Triphosphate (R04286, EC 4.2.3.12). Catalysed by 6-pyruvoyltetrahydropterin/6-carboxytetrahydropterin synthase: SAKOR_00708.
GTP => (8S)-3',8-Cyclo-7,8-dihydroguanosine 5'-triphosphate. GTP + S-Adenosyl-L-methionine + Reduced acceptor <=> (8S)-3',8-Cyclo-7,8-dihydroguanosine 5'-triphosphate + 5'-Deoxyadenosine + L-Methionine + Acceptor (R09394, EC 4.1.99.22). Catalysed by GTP 3',8-cyclase: SAKOR_02233.
(8S)-3',8-Cyclo-7,8-dihydroguanosine 5'-triphosphate => Precursor Z. (8S)-3',8-Cyclo-7,8-dihydroguanosine 5'-triphosphate + H2O <=> Precursor Z + Diphosphate (R11372, EC 4.6.1.17). Catalysed by cyclic pyranopterin monophosphate synthase: SAKOR_02239.
7,8-Dihydroneopterin => 7,8-Dihydroxanthopterin. 7,8-Dihydroneopterin + Oxygen <=> 7,8-Dihydroxanthopterin + Formate + Glycolaldehyde (R11037, EC 1.13.11.81). Catalysed by 7,8-dihydroneopterin aldolase/epimerase/oxygenase: SAKOR_00500.
7,8-Dihydroneopterin <=> 7,8-Dihydromonapterin (R11073, EC 5.1.99.8). Catalysed by 7,8-dihydroneopterin aldolase/epimerase/oxygenase: SAKOR_00500.
Dihydrofolate <=> Folate. Dihydrofolate + NAD+ <=> Folate + NADH + H+ (R02235, EC 1.5.1.3). Catalysed by dihydrofolate reductase: SAKOR_01363.
Folate => Tetrahydrofolate. Tetrahydrofolate + 2 NAD+ <=> Folate + 2 NADH + 2 H+ (R00937, EC 1.5.1.3). Catalysed by dihydrofolate reductase: SAKOR_01363.
Tetrahydrofolate <=> THF-L-glutamate. ATP + Tetrahydrofolate + L-Glutamate <=> ADP + Orthophosphate + THF-L-glutamate (R00942, EC 6.3.2.17). Catalysed by dihydrofolate synthase / folylpolyglutamate synthase: SAKOR_01603.
Folate => Tetrahydrofolate. Tetrahydrofolate + 2 NADP+ <=> Folate + 2 NADPH + 2 H+ (R00940, EC 1.5.1.3). Catalysed by dihydrofolate reductase: SAKOR_01363.
Dihydrofolate <=> Folate. Dihydrofolate + NADP+ <=> Folate + NADPH + H+ (R02236, EC 1.5.1.3). Catalysed by dihydrofolate reductase: SAKOR_01363.
7,8-Dihydrobiopterin => Tetrahydrobiopterin. Tetrahydrobiopterin + NADP+ <=> 7,8-Dihydrobiopterin + NADPH + H+ (R11765, EC 1.5.1.3). Catalysed by dihydrofolate reductase: SAKOR_01363.
Chorismate => 4-Amino-4-deoxychorismate. Chorismate + L-Glutamine <=> 4-Amino-4-deoxychorismate + L-Glutamate (R01716, EC 2.6.1.85). Catalysed by para-aminobenzoate synthetase component II: SAKOR_00710; para-aminobenzoate synthetase component I: SAKOR_00711.
4-Amino-4-deoxychorismate => 4-Aminobenzoate. 4-Amino-4-deoxychorismate <=> 4-Aminobenzoate + Pyruvate (R05553, EC 4.1.3.38). Catalysed by 4-amino-4-deoxychorismate lyase: SAKOR_00712.
THF-polyglutamate <=> THF-polyglutamate. ATP + THF-polyglutamate(n) + L-Glutamate <=> ADP + Orthophosphate + THF-polyglutamate(n+1) (R04241, EC 6.3.2.17). Catalysed by dihydrofolate synthase / folylpolyglutamate synthase: SAKOR_01603.

Compounds on the reference map, across all species:
GTP; Tetrahydrofolate; 5-Phospho-alpha-D-ribose 1-diphosphate; 4-Hydroxybenzoate; Chorismate; Glycolaldehyde; Dihydrobiopterin; Tetrahydrobiopterin; Dihydrofolate; Folate; 4-Aminobenzoate; Sepiapterin; Dihydropteroate; 5,6,7,8-Tetrahydromethanopterin; 6-(Hydroxymethyl)-7,8-dihydropterin; 2,5-Diamino-6-(5-phospho-D-ribosylamino)pyrimidin-4(3H)-one; Pyrimidodiazepine; 7,8-Dihydrobiopterin; THF-polyglutamate; 6-Pyruvoyltetrahydropterin; 6-Lactoyl-5,6,7,8-tetrahydropterin; 6-Hydroxymethyl-7,8-dihydropterin diphosphate; 7,8-Dihydroneopterin; 7,8-Dihydroneopterin 3'-triphosphate; Formamidopyrimidine nucleoside triphosphate; 2,5-Diaminopyrimidine nucleoside triphosphate; Molybdopterin; Dihydroneopterin phosphate; Neopterin; 7,8-Dihydromethanopterin; 2,5-Diamino-6-(5'-triphosphoryl-3',4'-trihydroxy-2'-oxopentyl)-amino-4-oxopyrimidine; Biopterin; THF-L-glutamate; 4-Amino-4-deoxychorismate; 4a-Hydroxytetrahydrobiopterin; 7-Cyano-7-carbaguanine; 7-Aminomethyl-7-carbaguanine; Molybdoenzyme molybdenum cofactor; Precursor Z; Tetrahydrosarcinapterin; Adenylated molybdopterin; Guanylyl molybdenum cofactor; 6-Carboxy-5,6,7,8-tetrahydropterin; 7-Carboxy-7-carbaguanine; L-threo-Tetrahydrobiopterin; 4-(beta-D-Ribofuranosyl)aniline 5'-phosphate; N-[(7,8-Dihydropterin-6-yl)methyl]-4-(beta-D-ribofuranosyl)aniline 5'-phosphate; 7,8-Dihydroneopterin 2'-phosphate; 7,8-Dihydroneopterin 2',3'-cyclic phosphate; 5,6,7,8-Tetrahydromonapterin; 7,8-Dihydromonapterin; 7,8-Dihydroxanthopterin; 7,8-Dihydromonapterin 3'-triphosphate; 4-(beta-D-Ribofuranosyl)phenol 5'-phosphate; (8S)-3',8-Cyclo-7,8-dihydroguanosine 5'-triphosphate; Cytidylyl molybdenum cofactor; Thio-molybdenum cofactor; 6-(1'-Hydroxy-2'-oxopropyl)-tetrahydropterin

Modules complete in this genome:
Tetrahydrofolate biosynthesis, GTP => THF (M00126)
Molybdenum cofactor biosynthesis, GTP => molybdenum cofactor (M00880)
PreQ1 biosynthesis, GTP => 7-Aminomethyl-7-deazaguanine (M00988)

Related pathways:
Purine metabolism; Benzoate degradation; Phenylalanine, tyrosine and tryptophan biosynthesis; One carbon pool by folate; Methane metabolism
